Pseudomonas_E_iridis_S35_bc30_testmultiplegenomes (TheMEMOLab/SalmonMicrobialGenomeAtlas_SMGA): genome-scale metabolic model of an organism or community that the file does not name
File Pseudomonas_E_iridis_S35_bc30_testmultiplegenomes.mat in the GitHub repository TheMEMOLab/SalmonMicrobialGenomeAtlas_SMGA.

The model has 1500 reactions, 1318 metabolites and 1278 genes. Metabolites by compartment: cytosol 1180, extracellular space 138.
The model file names no subsystems; reactions are grouped by the subsystem or pathway that their identifiers have in BiGG, VMH, KEGG or MetaCyc, so a group may be only a fragment of its pathway.

Subsystems (reactions, genes):
- Reactions with no subsystem: 347, 265
- Transport: 177, 280
- Exchange/demand reaction: 133, 0
- Purine metabolism: 72, 71
- Pyrimidine metabolism: 45, 36
- Porphyrin and chlorophyll metabolism: 36, 34
- Arginine and proline metabolism: 35, 62
- Fatty acid biosynthesis: 35, 25
- Glycine, serine and threonine metabolism: 31, 64
- Cysteine and methionine metabolism: 25, 33
- Phenylalanine, tyrosine and tryptophan biosynthesis: 22, 23
- Pentose phosphate pathway: 22, 22
- Alanine, aspartate and glutamate metabolism: 20, 55
- Valine, leucine and isoleucine degradation: 19, 22
- Glycolysis / Gluconeogenesis: 18, 34
- Lipopolysaccharide biosynthesis: 18, 19
- Nicotinate and nicotinamide metabolism: 16, 20
- Histidine metabolism: 16, 23
- Ubiquinone and other terpenoid-quinone biosynthesis: 15, 19
- Glyoxylate and dicarboxylate metabolism: 14, 24
- Pantothenate and CoA biosynthesis: 14, 11
- Fatty acid elongation: 14, 14
- Fatty Acid Degradation: 12, 26
- Folate biosynthesis: 12, 15
- Lysine biosynthesis: 12, 10
- Valine, leucine and isoleucine biosynthesis: 12, 10
- Vitamin B6 metabolism: 11, 9
- Citrate cycle (TCA cycle): 11, 14
- Amino sugar and nucleotide sugar metabolism: 10, 9
- Pyruvate metabolism: 10, 12
- Terpenoid backbone biosynthesis: 10, 6
- Riboflavin metabolism: 9, 7
- Thiamine metabolism: 9, 6
- Starch and sucrose metabolism: 8, 6
- Lysine degradation: 8, 7
- Fructose and mannose metabolism: 8, 10
- One carbon pool by folate: 8, 9
- biotin biosynthesis I: 8, 11
- Exchange and demand reactions: 7, 0
- Phenylalanine metabolism: 7, 27
- Propanoate metabolism: 7, 14
- Peptidoglycan biosynthesis: 7, 6
- Glutathione metabolism: 6, 12
- Galactose metabolism: 6, 9
- Streptomycin biosynthesis: 6, 10
- Glycerophospholipid metabolism: 6, 6
- Biotin metabolism: 6, 5
- Benzoate degradation: 6, 13
- Ascorbate and aldarate metabolism: 6, 5
- Nitrogen metabolism: 5, 7
- Pentose and glucuronate interconversions: 5, 8
- Methane metabolism: 5, 4
- molybdenum cofactor biosynthesis: 5, 9
- superpathway of chorismate metabolism: 4, 6
- beta-Alanine metabolism: 4, 9
- Sulfur metabolism: 4, 13
- D-Glutamine and D-glutamate metabolism: 3, 3
- Synthesis and degradation of ketone bodies: 3, 4
- Tryptophan metabolism: 3, 3
- Glycerolipid metabolism: 3, 14
- adenosylcobalamin biosynthesis II (aerobic): 3, 3
- D-Alanine metabolism: 2, 3
- Carbon fixation pathways in prokaryotes: 2, 3
- Phosphonate and phosphinate metabolism: 2, 3
- Carbon fixation in photosynthetic organisms: 2, 2
- Inositol phosphate metabolism: 2, 1
- Tyrosine metabolism: 2, 3
- Caprolactam degradation: 2, 3
- Aminobenzoate degradation: 2, 3
- long-chain fatty acid activation: 2, 5
- Lipoic acid metabolism: 2, 1
- glycerol-3-phosphate to cytochrome bo oxidase electron transfer: 2, 2
- Lipid A-core biosynthesis (E. coli K-12): 2, 2
- aerobic respiration I (cytochrome c): 2, 12
- S-methyl-5'-thioadenosine degradation III: 2, 2
- thiazole biosynthesis II (aerobic bacteria): 2, 2
- bis(guanylyl molybdenum cofactor) biosynthesis: 2, 1
- (aminomethyl)phosphonate degradation: 1, 1
- Tropane, piperidine and pyridine alkaloid biosynthesis: 1, 1
- iron reduction and absorption: 1, 0
- pyruvate fermentation to acetate and lactate I: 1, 3
- Taurine and hypotaurine metabolism: 1, 1
- superoxide radicals degradation: 1, 3
- Chloroalkane and chloroalkene degradation: 1, 1
- pentose phosphate pathway (oxidative branch) I: 1, 2
- glycerol degradation V: 1, 3
- choline-O-sulfate degradation: 1, 1
- Butanoate metabolism: 1, 7
- superpathway of (Kdo)2-lipid A biosynthesis: 1, 1
- homospermidine biosynthesis: 1, 1
- L-lysine biosynthesis I: 1, 1
- L-carnitine degradation II: 1, 1
- Biosynthesis of siderophore group nonribosomal peptides: 1, 7
- Selenocompound metabolism: 1, 1
- Cyanoamino acid metabolism: 1, 2
- Styrene degradation: 1, 2
- rubber biosynthesis: 1, 1
- Butirosin and neomycin biosynthesis: 1, 1
- superpathway of purine nucleotides de novo biosynthesis II: 1, 1
- formaldehyde oxidation II (glutathione-dependent): 1, 1
- glycerol degradation I: 1, 1
- Geraniol degradation: 1, 1
- 9-decynoate biosynthesis: 1, 4
- enterobacterial common antigen biosynthesis: 1, 1
- ATP biosynthesis: 1, 9
- superpathway of histidine, purine, and pyrimidine biosynthesis: 1, 1
- ketogluconate metabolism: 1, 1
- sporopollenin precursors biosynthesis: 1, 1
- Biosynthesis of unsaturated fatty acids: 1, 1
- superpathway of methylglyoxal degradation: 1, 1
- TCA cycle VII (acetate-producers): 1, 2
- superpathway of phospholipid biosynthesis I (bacteria): 1, 1
- heterolactic fermentation: 1, 1
- thiamine diphosphate biosynthesis I (E. coli): 1, 1
- lipoate biosynthesis and incorporation III (Bacillus): 1, 1
- L-lysine degradation VII: 1, 0
- guanylyl molybdenum cofactor biosynthesis: 1, 1
- glycogen degradation I: 1, 1
- cytidylyl molybdenum cofactor biosynthesis: 1, 2
- biotin biosynthesis II: 1, 1
- pyoverdine I biosynthesis: 1, 1
- arsenic detoxification (yeast): 1, 1
- methylerythritol phosphate pathway I: 1, 1
- methanogenesis from H2 and CO2: 1, 1
- cyanophycin metabolism: 1, 1
- prenylated FMNH2 biosynthesis: 1, 2

Biomass reaction GramNegativeBiomass auto biomass: 40.1102 ATP + 35.5403 H2O + 0.00280616 Thiamine diphosphate + 0.00280616 Putrescine + 0.00280616 Riboflavin + 0.00280616 Fe2+ + 0.00280616 Iron (Fe3+) + 0.00280616 Nicotinamide adenine dinucleotide + 0.00280616 Nicotinamide adenine dinucleotide phosphate + 0.219088 L-Glutamate + 0.219088 L-Glutamine + 0.00280616 Reduced glutathione + 0.00280616 Coenzyme A + 0.0908319 UTP + 0.00280616 FMN + 0.00280616 Flavin adenine dinucleotide oxidized + 0.00280616 Pyridoxal 5'-phosphate + 0.127801 L-Methionine + 0.00280616 S-Adenosyl-L-methionine + 0.179456 L-Serine + 0.427934 L-Alanine + 0.00280616 Protoheme + 0.135407 GTP + 0.200831 L-Aspartate + 0.50987 Glycine + 0.00280616 UDP-N-acetyl-D-glucosamine + 0.285438 L-Lysine + 0.200831 L-Asparagine + 0.0841036 CTP + 0.00280616 Sulfate + 0.246697 L-Arginine + 0.184355 L-Proline + 0.0472019 L-Tryptophan + 0.154519 L-Phenylalanine + 0.120677 L-Tyrosine + 0.211073 L-Threonine + 0.0761465 L-Cysteine + 0.00280616 5,6,7,8-Tetrahydrofolate + 0.00280616 10-Formyltetrahydrofolate + 0.00280616 5-Methyltetrahydrofolate + 0.00280616 Biotin + 0.375389 L-Leucine + 0.0134242 DATP + 0.0792636 L-Histidine + 0.352233 L-Valine + 0.00280616 Adenosylcobalamin + 0.0186145 DGTP + 0.00280616 Spermidine + 0.0134242 DTTP + 0.241799 L-Isoleucine + 0.0186145 DCTP + 0.00280616 Siroheme + 0.00280616 Co2+ + 0.0250106 Undecaprenyl diphosphate + 0.00280616 Zinc + 0.00280616 Potassium + 0.00280616 ACP + 0.00280616 Calcium + 0.00280616 Copper + 0.00280616 Magnesium + 0.00280616 Manganese + 0.0311453 Phosphatidylethanolamine (dioctadecanoyl, n-C18:0) + 0.0311453 Phosphatidylglycerol (dioctadecanoyl, n-C18:0) + 0.00280616 Chloride + 0.00280616 Menaquinone 8 + 0.00280616 Ubiquinone-8 + 0.00280616 2-Demethylmenaquinone 8 + 0.0250106 Core oligosaccharide lipid A + 0.0250106 PGP + 0.0311453 Cardiolipin (tetraoctadecanoyl, n-C18:0) + proteinsynth + dnarep + rnatrans => 40 H+ + 40 ADP + 39.9972 Phosphate + Biomass: total + 0.484595 Diphosphate + 0.00280616 5,6-Dimethylbenzimidazole + 0.00280616 Cobinamide + 0.00280616 Apoprotein + 0.0250106 PGPm1